model_Formicicum_model (pg42876/Formicicum_project): Propanoate metabolism
Organism: an organism or community that the file does not name
5 reactions and 10 genes.

1. ATP + Succinate + CoA <=> ADP + Orthophosphate + Succinyl-CoA, EC 6.2.1.5
   Succinate + CoA + ATP <=> Succinyl-CoA + ADP + Orthophosphate  (cytoplasmic)
   Genes: A994_06371 or A994_04285

2. Propionyladenylate + CoA <=> AMP + Propanoyl-CoA, EC 6.2.1.1, 6.2.1.17
   CoA + Propionyladenylate <=> Propanoyl-CoA + AMP  (cytoplasmic)
   Genes: A994_11202 or A994_01605 or A994_08286 or A994_04065

3. ATP + Propanoate + CoA <=> ADP + Orthophosphate + Propanoyl-CoA, EC 6.2.1.13
   CoA + Propanoate + ATP <=> Propanoyl-CoA + ADP + Orthophosphate  (cytoplasmic)
   Genes: A994_05891

4. Diphosphate + Propionyladenylate => ATP + Propanoate, EC 6.2.1.1, 6.2.1.17
   Diphosphate + Propionyladenylate => Propanoate + ATP  (cytoplasmic)
   Genes: A994_08286 or A994_04065 or A994_01605 or A994_11202

5. 2 Oxidized ferredoxin + 2-Oxobutanoate + CoA => 2 Reduced ferredoxin + Propanoyl-CoA + CO2 + 2 H+, EC 1.2.7.1
   2-Oxobutanoate + CoA + 2 Oxidized ferredoxin => Propanoyl-CoA + 2 Reduced ferredoxin + CO2 + 2 H+  (cytoplasmic)
   Genes: A994_07180 or A994_07195 or A994_07185